Reactions with no subsystem in an organism or community that the file does not name (part 3 of 4)
Subsystem of cobraModels (diCenzo-GC/S_meliloti_pSymA_swapping), a genome-scale metabolic model of an organism or community that the file does not name. It holds 453 reactions and 378 genes.

228. 15-methyl-3-hydroxy-hexa-decanoyl-ACP hydro-lyase, EC 4.2.1.0
   15-methyl-3-hydroxy-hexa-decanoyl-ACP ⇌ H2O + 15-methyl-trans-hexa-dec-2-enoyl-ACP  (cytosol)
   Genes: (smc02092 or smc04277) or (smc02092 or smc04277)

229. 15-methyl-trans-hexa-dec-2-enoyl-ACP:NADP+ oxidoreductase (A-specific), EC 1.3.1.0
   NADPH + H+ + 15-methyl-trans-hexa-dec-2-enoyl-ACP → NADP + 15-methyl-hexa-decanoyl-ACP  (cytosol)
   Genes: Annotated_BL225C.CDS.12904

230. 15-methyl-hexa-decanoyl-ACP:[acyl-carrier-protein] transferase, EC 2.3.1.0
   CoA + 15-methyl-hexa-decanoyl-ACP → fa11coa + ACP  (cytosol)
   Genes: unknown gene

231. 15-methyl-trans-hexa-dec-2-enoyl-ACP:NAD+ oxidoreductase (A-specific), EC 1.3.1.0
   NADH + H+ + 15-methyl-trans-hexa-dec-2-enoyl-ACP → NAD + 15-methyl-hexa-decanoyl-ACP  (cytosol)
   Genes: (smc00005 or smc00326) or ((smc00005 or smc00326) or (Annotated_BL225C.CDS.11282))

232. 13-methyl-trans-tetra-dec-2-enoyl-ACP:NAD+ oxidoreductase (A-specific), EC 1.3.1.0
   NADH + H+ + 13-methyl-trans-tetra-dec-2-enoyl-ACP → NAD + 13-methyl-tetra-decanoyl-ACP  (cytosol)
   Genes: (smc00005 or smc00326) or ((smc00005 or smc00326) or (Annotated_BL225C.CDS.11282))

233. 11-methyl-trans-dodec-2-enoyl-ACP:NAD+ oxidoreductase (A-specific), EC 1.3.1.0
   NADH + H+ + 11-methyl-trans-dodec-2-enoyl-ACP → NAD + 11-methyl-dodecanoyl-ACP  (cytosol)
   Genes: (smc00005 or smc00326) or ((smc00005 or smc00326) or (Annotated_BL225C.CDS.11282))

234. 9-methyl-trans-dec-2-enoyl-ACP:NAD+ oxidoreductase (A-specific), EC 1.3.1.0
   NADH + H+ + 9-methyl-trans-dec-2-enoyl-ACP → NAD + 9-methyl-decanoyl-ACP  (cytosol)
   Genes: (smc00005 or smc00326) or ((smc00005 or smc00326) or (Annotated_BL225C.CDS.11282))

235. 7-methyl-trans-oct-2-enoyl-ACP:NAD+ oxidoreductase (A-specific), EC 1.3.1.0
   NADH + H+ + 7-methyl-trans-oct-2-enoyl-ACP → NAD + 7-methyl-octanoyl-ACP  (cytosol)
   Genes: (smc00005 or smc00326) or ((smc00005 or smc00326) or (Annotated_BL225C.CDS.11282))

236. 2-methylpropionyl-ACP:malonyl-[acyl-carrier-protein] C-acyltransferase (decarboxylating), EC 2.3.1.0
   H+ + Malonyl-acyl-carrierprotein- + isobutyryl-ACP → CO2 + ACP + 4-methyl-3-oxo-pentanoyl-ACP  (cytosol)
   Genes: ((smc01785 and (smc00574 or smc04273 or smc04275)) or smc00327) or (((smc01785 and (smc00574 or smc04273 or smc04275)) or smc00327))

237. 4-methyl-3-oxo-pentanoyl-ACP:NADP+ oxidoreductase, EC 1.1.1.0
   NADPH + H+ + 4-methyl-3-oxo-pentanoyl-ACP ⇌ NADP + 4-methyl-3-hydroxy-pentanoyl-ACP  (cytosol)
   Genes: (smc02522 or smc00778 or smc00264 or Annotated_BL225C.CDS.12239 or Annotated_BL225C.CDS.11895 or Annotated_BL225C.CDS.11781 or smc02037 or smc00372 or smc01157 or smc00136 or smc01571 or smc00572 or smc04391 or smc02041 or Annotated_BL225C.CDS.13631 or Annotated_BL225C.CDS.11763 or Annotated_BL225C.CDS.13170 or smc01991 or Annotated_BL225C.CDS.11895 or smc00268 or smc00880) or ((smc02522 or smc00778 or smc00264 or smc02037 or smc00372 or smc01157 or smc00136 or smc01571 or smc00572 or smc04391 or smc02041 or smc01991 or smc00268 or smc00880) or (Annotated_BL225C.CDS.10952 or Annotated_BL225C.CDS.11645 or Annotated_BL225C.CDS.3958))

238. 4-methyl-3-hydroxy-pentanoyl-ACP hydro-lyase, EC 4.2.1.0
   4-methyl-3-hydroxy-pentanoyl-ACP ⇌ H2O + 4-methyl-trans-pent-2-enoyl-ACP  (cytosol)
   Genes: (smc02092 or smc04277) or (smc02092 or smc04277)

239. 4-methyl-trans-pent-2-enoyl-ACP:NADP+ oxidoreductase (A-specific), EC 1.3.1.0
   NADPH + H+ + 4-methyl-trans-pent-2-enoyl-ACP → NADP + 4-methyl-pentanoyl-ACP  (cytosol)
   Genes: Annotated_BL225C.CDS.12904

240. 4-methyl-pentanoyl-ACP:malonyl-[acyl-carrier-protein] C-acyltransferase (decarboxylating), EC 2.3.1.0
   H+ + Malonyl-acyl-carrierprotein- + 4-methyl-pentanoyl-ACP → CO2 + ACP + 6-methyl-3-oxo-heptanoyl-ACP  (cytosol)
   Genes: ((smc01785 and (smc00574 or smc04273 or smc04275)) or smc00327) or (((smc01785 and (smc00574 or smc04273 or smc04275)) or smc00327))

241. 6-methyl-3-oxo-heptanoyl-ACP:NADP+ oxidoreductase, EC 1.1.1.0
   NADPH + H+ + 6-methyl-3-oxo-heptanoyl-ACP ⇌ NADP + 6-methyl-3-hydroxy-heptanoyl-ACP  (cytosol)
   Genes: (smc02522 or smc00778 or smc00264 or Annotated_BL225C.CDS.12239 or Annotated_BL225C.CDS.11895 or Annotated_BL225C.CDS.11781 or smc02037 or smc00372 or smc01157 or smc00136 or smc01571 or smc00572 or smc04391 or smc02041 or Annotated_BL225C.CDS.13631 or Annotated_BL225C.CDS.11763 or Annotated_BL225C.CDS.13170 or smc01991 or Annotated_BL225C.CDS.11895 or smc00268 or smc00880) or ((smc02522 or smc00778 or smc00264 or smc02037 or smc00372 or smc01157 or smc00136 or smc01571 or smc00572 or smc04391 or smc02041 or smc01991 or smc00268 or smc00880) or (Annotated_BL225C.CDS.10952 or Annotated_BL225C.CDS.11645 or Annotated_BL225C.CDS.3958))

242. 6-methyl-3-hydroxy-heptanoyl-ACP hydro-lyase, EC 4.2.1.0
   6-methyl-3-hydroxy-heptanoyl-ACP ⇌ H2O + 6-methyl-trans-hept-2-enoyl-ACP  (cytosol)
   Genes: (smc02092 or smc04277) or (smc02092 or smc04277)

243. 6-methyl-trans-hept-2-enoyl-ACP:NADP+ oxidoreductase (A-specific), EC 1.3.1.0
   NADPH + H+ + 6-methyl-trans-hept-2-enoyl-ACP → NADP + 6-methyl-heptanoyl-ACP  (cytosol)
   Genes: Annotated_BL225C.CDS.12904

244. 6-methyl-heptanoyl-ACP:malonyl-[acyl-carrier-protein] C-acyltransferase (decarboxylating), EC 2.3.1.0
   H+ + Malonyl-acyl-carrierprotein- + 6-methyl-heptanoyl-ACP → CO2 + ACP + 8-methyl-3-oxo-nonanoyl-ACP  (cytosol)
   Genes: ((smc01785 and (smc00574 or smc04273 or smc04275)) or smc00327) or (((smc01785 and (smc00574 or smc04273 or smc04275)) or smc00327))

245. 8-methyl-3-oxo-nonanoyl-ACP:NADP+ oxidoreductase, EC 1.1.1.0
   NADPH + H+ + 8-methyl-3-oxo-nonanoyl-ACP ⇌ NADP + 8-methyl-3-hydroxy-nonanoyl-ACP  (cytosol)
   Genes: (smc02522 or smc00778 or smc00264 or Annotated_BL225C.CDS.12239 or Annotated_BL225C.CDS.11895 or Annotated_BL225C.CDS.11781 or smc02037 or smc00372 or smc01157 or smc00136 or smc01571 or smc00572 or smc04391 or smc02041 or Annotated_BL225C.CDS.13631 or Annotated_BL225C.CDS.11763 or Annotated_BL225C.CDS.13170 or smc01991 or Annotated_BL225C.CDS.11895 or smc00268 or smc00880) or ((smc02522 or smc00778 or smc00264 or smc02037 or smc00372 or smc01157 or smc00136 or smc01571 or smc00572 or smc04391 or smc02041 or smc01991 or smc00268 or smc00880) or (Annotated_BL225C.CDS.10952 or Annotated_BL225C.CDS.11645 or Annotated_BL225C.CDS.3958))

246. 8-methyl-3-hydroxy-nonanoyl-ACP hydro-lyase, EC 4.2.1.0
   8-methyl-3-hydroxy-nonanoyl-ACP ⇌ H2O + 8-methyl-trans-non-2-enoyl-ACP  (cytosol)
   Genes: (smc02092 or smc04277) or (smc02092 or smc04277)

247. 8-methyl-trans-non-2-enoyl-ACP:NADP+ oxidoreductase (A-specific), EC 1.3.1.0
   NADPH + H+ + 8-methyl-trans-non-2-enoyl-ACP → NADP + 8-methyl-nonanoyl-ACP  (cytosol)
   Genes: Annotated_BL225C.CDS.12904

248. 8-methyl-nonanoyl-ACP:malonyl-[acyl-carrier-protein] C-acyltransferase (decarboxylating), EC 2.3.1.0
   H+ + Malonyl-acyl-carrierprotein- + 8-methyl-nonanoyl-ACP → CO2 + ACP + 10-methyl-3-oxo-undecanoyl-ACP  (cytosol)
   Genes: ((smc01785 and (smc00574 or smc04273 or smc04275)) or smc00327) or (((smc01785 and (smc00574 or smc04273 or smc04275)) or smc00327))

249. 10-methyl-3-oxo-undecanoyl-ACP:NADP+ oxidoreductase, EC 1.1.1.0
   NADPH + H+ + 10-methyl-3-oxo-undecanoyl-ACP ⇌ NADP + 10-methyl-3-hydroxy-undecanoyl-ACP  (cytosol)
   Genes: (smc02522 or smc00778 or smc00264 or Annotated_BL225C.CDS.12239 or Annotated_BL225C.CDS.11895 or Annotated_BL225C.CDS.11781 or smc02037 or smc00372 or smc01157 or smc00136 or smc01571 or smc00572 or smc04391 or smc02041 or Annotated_BL225C.CDS.13631 or Annotated_BL225C.CDS.11763 or Annotated_BL225C.CDS.13170 or smc01991 or Annotated_BL225C.CDS.11895 or smc00268 or smc00880) or ((smc02522 or smc00778 or smc00264 or smc02037 or smc00372 or smc01157 or smc00136 or smc01571 or smc00572 or smc04391 or smc02041 or smc01991 or smc00268 or smc00880) or (Annotated_BL225C.CDS.10952 or Annotated_BL225C.CDS.11645 or Annotated_BL225C.CDS.3958))

250. 10-methyl-3-hydroxy-undecanoyl-ACP hydro-lyase, EC 4.2.1.0
   10-methyl-3-hydroxy-undecanoyl-ACP ⇌ H2O + 10-methyl-trans-undec-2-enoyl-ACP  (cytosol)
   Genes: (smc02092 or smc04277) or (smc02092 or smc04277)

251. 10-methyl-trans-undec-2-enoyl-ACP:NADP+ oxidoreductase (A-specific), EC 1.3.1.0
   NADPH + H+ + 10-methyl-trans-undec-2-enoyl-ACP → NADP + 10-methyl-undecanoyl-ACP  (cytosol)
   Genes: Annotated_BL225C.CDS.12904

252. 10-methyl-undecanoyl-ACP:malonyl-[acyl-carrier-protein] C-acyltransferase (decarboxylating), EC 2.3.1.0
   H+ + Malonyl-acyl-carrierprotein- + 10-methyl-undecanoyl-ACP → CO2 + ACP + 12-methyl-3-oxo-tridecanoyl-ACP  (cytosol)
   Genes: ((smc01785 and (smc00574 or smc04273 or smc04275)) or smc00327) or (((smc01785 and (smc00574 or smc04273 or smc04275)) or smc00327))

253. 12-methyl-3-oxo-tridecanoyl-ACP:NADP+ oxidoreductase, EC 1.1.1.0
   NADPH + H+ + 12-methyl-3-oxo-tridecanoyl-ACP ⇌ NADP + 12-methyl-3-hydroxy-tridecanoyl-ACP  (cytosol)
   Genes: (smc02522 or smc00778 or smc00264 or Annotated_BL225C.CDS.12239 or Annotated_BL225C.CDS.11895 or Annotated_BL225C.CDS.11781 or smc02037 or smc00372 or smc01157 or smc00136 or smc01571 or smc00572 or smc04391 or smc02041 or Annotated_BL225C.CDS.13631 or Annotated_BL225C.CDS.11763 or Annotated_BL225C.CDS.13170 or smc01991 or Annotated_BL225C.CDS.11895 or smc00268 or smc00880) or ((smc02522 or smc00778 or smc00264 or smc02037 or smc00372 or smc01157 or smc00136 or smc01571 or smc00572 or smc04391 or smc02041 or smc01991 or smc00268 or smc00880) or (Annotated_BL225C.CDS.10952 or Annotated_BL225C.CDS.11645 or Annotated_BL225C.CDS.3958))

254. 12-methyl-3-hydroxy-tridecanoyl-ACP hydro-lyase, EC 4.2.1.0
   12-methyl-3-hydroxy-tridecanoyl-ACP ⇌ H2O + 12-methyl-trans-tridec-2-enoyl-ACP  (cytosol)
   Genes: (smc02092 or smc04277) or (smc02092 or smc04277)

255. 12-methyl-trans-tridec-2-enoyl-ACP:NADP+ oxidoreductase (A-specific), EC 1.3.1.0
   NADPH + H+ + 12-methyl-trans-tridec-2-enoyl-ACP → NADP + 12-methyl-tridecanoyl-ACP  (cytosol)
   Genes: Annotated_BL225C.CDS.12904

256. 12-methyl-tridecanoyl-ACP:malonyl-[acyl-carrier-protein] C-acyltransferase (decarboxylating), EC 2.3.1.0
   H+ + Malonyl-acyl-carrierprotein- + 12-methyl-tridecanoyl-ACP → CO2 + ACP + 14-methyl-3-oxo-pentadecanoyl-ACP  (cytosol)
   Genes: ((smc01785 and (smc00574 or smc04273 or smc04275)) or smc00327) or (((smc01785 and (smc00574 or smc04273 or smc04275)) or smc00327))

257. 14-methyl-3-oxo-pentadecanoyl-ACP:NADP+ oxidoreductase, EC 1.1.1.0
   NADPH + H+ + 14-methyl-3-oxo-pentadecanoyl-ACP ⇌ NADP + 14-methyl-3-hydroxy-pentadecanoyl-ACP  (cytosol)
   Genes: (smc02522 or smc00778 or smc00264 or Annotated_BL225C.CDS.12239 or Annotated_BL225C.CDS.11895 or Annotated_BL225C.CDS.11781 or smc02037 or smc00372 or smc01157 or smc00136 or smc01571 or smc00572 or smc04391 or smc02041 or Annotated_BL225C.CDS.13631 or Annotated_BL225C.CDS.11763 or Annotated_BL225C.CDS.13170 or smc01991 or Annotated_BL225C.CDS.11895 or smc00268 or smc00880) or ((smc02522 or smc00778 or smc00264 or smc02037 or smc00372 or smc01157 or smc00136 or smc01571 or smc00572 or smc04391 or smc02041 or smc01991 or smc00268 or smc00880) or (Annotated_BL225C.CDS.10952 or Annotated_BL225C.CDS.11645 or Annotated_BL225C.CDS.3958))

258. 14-methyl-3-hydroxy-pentadecanoyl-ACP hydro-lyase, EC 4.2.1.0
   14-methyl-3-hydroxy-pentadecanoyl-ACP ⇌ H2O + 14-methyl-trans-pentadec-2-enoyl-ACP  (cytosol)
   Genes: (smc02092 or smc04277) or (smc02092 or smc04277)

259. 14-methyl-trans-pentadec-2-enoyl-ACP:NADP+ oxidoreductase (A-specific), EC 1.3.1.0
   NADPH + H+ + 14-methyl-trans-pentadec-2-enoyl-ACP → NADP + 14-methyl-pentadecanoyl-ACP  (cytosol)
   Genes: Annotated_BL225C.CDS.12904

260. 14-methyl-trans-pentadec-2-enoyl-ACP:NAD+ oxidoreductase (A-specific), EC 1.3.1.0
   NADH + H+ + 14-methyl-trans-pentadec-2-enoyl-ACP → NAD + 14-methyl-pentadecanoyl-ACP  (cytosol)
   Genes: (smc00005 or smc00326) or ((smc00005 or smc00326) or (Annotated_BL225C.CDS.11282))

261. 12-methyl-trans-tridec-2-enoyl-ACP:NAD+ oxidoreductase (A-specific), EC 1.3.1.0
   NADH + H+ + 12-methyl-trans-tridec-2-enoyl-ACP → NAD + 12-methyl-tridecanoyl-ACP  (cytosol)
   Genes: (smc00005 or smc00326) or ((smc00005 or smc00326) or (Annotated_BL225C.CDS.11282))

262. 10-methyl-trans-undec-2-enoyl-ACP:NAD+ oxidoreductase (A-specific), EC 1.3.1.0
   NADH + H+ + 10-methyl-trans-undec-2-enoyl-ACP → NAD + 10-methyl-undecanoyl-ACP  (cytosol)
   Genes: (smc00005 or smc00326) or ((smc00005 or smc00326) or (Annotated_BL225C.CDS.11282))

263. 8-methyl-trans-non-2-enoyl-ACP:NAD+ oxidoreductase (A-specific), EC 1.3.1.0
   NADH + H+ + 8-methyl-trans-non-2-enoyl-ACP → NAD + 8-methyl-nonanoyl-ACP  (cytosol)
   Genes: (smc00005 or smc00326) or ((smc00005 or smc00326) or (Annotated_BL225C.CDS.11282))

264. 6-methyl-trans-hept-2-enoyl-ACP:NAD+ oxidoreductase (A-specific), EC 1.3.1.0
   NADH + H+ + 6-methyl-trans-hept-2-enoyl-ACP → NAD + 6-methyl-heptanoyl-ACP  (cytosol)
   Genes: (smc00005 or smc00326) or ((smc00005 or smc00326) or (Annotated_BL225C.CDS.11282))

265. 4-methyl-trans-pent-2-enoyl-ACP:NAD+ oxidoreductase (A-specific), EC 1.3.1.0
   NADH + H+ + 4-methyl-trans-pent-2-enoyl-ACP → NAD + 4-methyl-pentanoyl-ACP  (cytosol)
   Genes: (smc00005 or smc00326) or ((smc00005 or smc00326) or (Annotated_BL225C.CDS.11282))

266. 3-Oxooctodecanoyl-ACP:malonyl-[acyl-carrier-protein] C-acyltransferase (decarboxylating), EC 2.3.1.0
   H+ + hexadecanoyl-acp + Malonyl-acyl-carrierprotein- → CO2 + ACP + 3-Oxooctodecanoyl-ACP  (cytosol)
   Genes: ((smc01785 and (smc00574 or smc04273 or smc04275)) or smc00327) or (((smc01785 and (smc00574 or smc04273 or smc04275)) or smc00327))

267. 3-Hydroxyoctodecanoyl-ACP:NADP+ oxidoreductase, EC 1.1.1.0
   NADPH + H+ + 3-Oxooctodecanoyl-ACP ⇌ NADP + 3-Hydroxyoctodecanoyl-ACP  (cytosol)
   Genes: (smc02522 or smc00778 or smc00264 or Annotated_BL225C.CDS.12239 or Annotated_BL225C.CDS.11895 or Annotated_BL225C.CDS.11781 or smc02037 or smc00372 or smc01157 or smc00136 or smc01571 or smc00572 or smc04391 or smc02041 or Annotated_BL225C.CDS.13631 or Annotated_BL225C.CDS.11763 or Annotated_BL225C.CDS.13170 or smc01991 or Annotated_BL225C.CDS.11895 or smc00268 or smc00880) or ((smc02522 or smc00778 or smc00264 or smc02037 or smc00372 or smc01157 or smc00136 or smc01571 or smc00572 or smc04391 or smc02041 or smc01991 or smc00268 or smc00880) or (Annotated_BL225C.CDS.10952 or Annotated_BL225C.CDS.11645 or Annotated_BL225C.CDS.3958))

268. trans-Octodec-2-enoyl-ACP hydro-lyase, EC 4.2.1.0
   3-Hydroxyoctodecanoyl-ACP ⇌ H2O + trans-Octodec-2-enoyl-ACP  (cytosol)
   Genes: (smc02092 or smc04277) or (smc02092 or smc04277)

269. Octodecanoyl-ACP:NADP+ oxidoreductase (A-specific), EC 1.3.1.0
   NADPH + H+ + trans-Octodec-2-enoyl-ACP → NADP + Octodecanoyl-ACP  (cytosol)
   Genes: Annotated_BL225C.CDS.12904

270. trans-Octodec-2-enoyl-ACP:NAD+ oxidoreductase (A-specific), EC 1.3.1.0
   NADH + H+ + trans-Octodec-2-enoyl-ACP → NAD + Octodecanoyl-ACP  (cytosol)
   Genes: (smc00005 or smc00326) or ((smc00005 or smc00326) or (Annotated_BL225C.CDS.11282))

271. diacylglycerol kinase (n-C18:0), EC 2.7.1.107
   ATP + 1,2-Diacyl-sn-glycerol dioctadecanoyl ⇌ ADP + 1,2-dioctadecanoyl-sn-glycerol 3-phosphate  (cytosol)
   Genes: smc04213 or smc04213

272. CDP-diacylglycerol synthetase (n-C18:0), EC 2.7.7.41
   CTP + 1,2-dioctadecanoyl-sn-glycerol 3-phosphate ⇌ PPi + CDP-1,2-dioctadecanoylglycerol  (cytosol)
   Genes: (smc02157 or smc02096) or ((smc02157 or smc02096))

273. Phosphatidylglycerol synthase (n-C18:0), EC 2.7.8.5
   Glycerol-3-phosphate + CDP-1,2-dioctadecanoylglycerol ⇌ CMP + Phosphatidylglycerophosphate dioctadecanoyl  (cytosol)
   Genes: (smc02159 or smc00601) or ((smc02159 or smc00601))

274. phosphatidylglycerol phosphate phosphatase (n-C18:0), EC 3.1.3.27
   H2O + Phosphatidylglycerophosphate dioctadecanoyl → H+ + Phosphate + Phosphatidylglycerol dioctadecanoyl  (cytosol)
   Genes: smc04406 or (smc04406)

275. Phosphatidylserine syntase (n-C18:0), EC 2.7.8.8
   L-Serine + CDP-1,2-dioctadecanoylglycerol → H+ + CMP + phosphatidylserine dioctadecanoyl  (cytosol)
   Genes: smc00552 or (smc00552 or (Annotated_BL225C.CDS.4598))

276. Phosphatidylserine decarboxylase (n-C18:0), EC 4.1.1.65
   2 H+ + phosphatidylserine dioctadecanoyl ⇌ CO2 + phosphatidylethanolamine dioctadecanoyl  (cytosol)
   Genes: smc00551 or (smc00551)

277. diacylglycerol kinase (n-C14:0), EC 2.7.1.107
   ATP + 1,2-Diacyl-sn-glycerol ditetradecanoyl ⇌ ADP + 1,2-ditetradecanoyl-sn-glycerol 3-phosphate  (cytosol)
   Genes: smc04213 or smc04213

278. CDP-diacylglycerol synthetase (n-C14:0), EC 2.7.7.41
   CTP + 1,2-ditetradecanoyl-sn-glycerol 3-phosphate ⇌ PPi + CDP-1,2-ditetradecanoylglycerol  (cytosol)
   Genes: (smc02157 or smc02096) or ((smc02157 or smc02096))

279. Phosphatidylglycerol synthase (n-C14:0), EC 2.7.8.5
   Glycerol-3-phosphate + CDP-1,2-ditetradecanoylglycerol ⇌ CMP + Phosphatidylglycerophosphate ditetradecanoyl  (cytosol)
   Genes: (smc02159 or smc00601) or ((smc02159 or smc00601))

280. phosphatidylglycerol phosphate phosphatase (n-C14:0), EC 3.1.3.27
   H2O + Phosphatidylglycerophosphate ditetradecanoyl → H+ + Phosphate + Phosphatidylglycerol ditetradecanoyl  (cytosol)
   Genes: smc04406 or (smc04406)

281. Phosphatidylserine syntase (n-C14:0), EC 2.7.8.8
   L-Serine + CDP-1,2-ditetradecanoylglycerol → H+ + CMP + phosphatidylserine ditetradecanoyl  (cytosol)
   Genes: smc00552 or (smc00552 or (Annotated_BL225C.CDS.4598))

282. Phosphatidylserine decarboxylase (n-C14:0), EC 4.1.1.65
   2 H+ + phosphatidylserine ditetradecanoyl ⇌ CO2 + phosphatidylethanolamine ditetradecanoyl  (cytosol)
   Genes: smc00551 or (smc00551)

283. diacylglycerol kinase (n-C18:1), EC 2.7.1.107
   1,2-Diacyl-sn-glycerol dioctadec-11-enoyl + ATP ⇌ ADP + 1,2-dioctadec-11-enoyl-sn-glycerol 3-phosphate  (cytosol)
   Genes: smc04213 or smc04213

284. CDP-diacylglycerol synthetase (n-C18:1), EC 2.7.7.41
   CTP + 1,2-dioctadec-11-enoyl-sn-glycerol 3-phosphate ⇌ PPi + CDP-1,2-dioctadec-11-enoylglycerol  (cytosol)
   Genes: (smc02157 or smc02096) or ((smc02157 or smc02096))

285. Phosphatidylglycerol synthase (n-C18:1), EC 2.7.8.5
   Glycerol-3-phosphate + CDP-1,2-dioctadec-11-enoylglycerol ⇌ CMP + Phosphatidylglycerophosphate dioctadec-11-enoyl  (cytosol)
   Genes: (smc02159 or smc00601) or ((smc02159 or smc00601))

286. phosphatidylglycerol phosphate phosphatase (n-C18:1), EC 3.1.3.27
   H2O + Phosphatidylglycerophosphate dioctadec-11-enoyl → Phosphatidylglycerol dioctadec-11-enoyl + H+ + Phosphate  (cytosol)
   Genes: smc04406 or (smc04406)

287. Phosphatidylserine syntase (n-C18:1), EC 2.7.8.8
   L-Serine + CDP-1,2-dioctadec-11-enoylglycerol → H+ + CMP + phosphatidylserine dioctadec-11-enoyl  (cytosol)
   Genes: smc00552 or (smc00552 or (Annotated_BL225C.CDS.4598))

288. Phosphatidylserine decarboxylase (n-C18:1), EC 4.1.1.65
   2 H+ + phosphatidylserine dioctadec-11-enoyl ⇌ phosphatidylethanolamine dioctadec-11-enoyl + CO2  (cytosol)
   Genes: smc00551 or (smc00551)

289. glycerol-3-phosphate acyltransferase (C18:1), EC 2.3.1.15
   Glycerol-3-phosphate + Octadecenoyl-ACP → ACP + 1-octadec-11-enoyl-sn-glycerol 3-phosphate  (cytosol)
   Genes: (smc01362 and smc01784) or ((smc01362 and smc01784))

290. Lysophospholipase L1 (2-acylglycerophosphotidate, n-C18:1) (periplasm), EC 3.1.1.5
   H2O + 1-octadec-11-enoyl-sn-glycerol 3-phosphate ⇌ H+ + Glycerol-3-phosphate + octadecenoate  (cytosol)
   Genes: (smc04041 or smc02818) or ((smc04041 or smc02818))

291. glycerol-3-phosphate acyltransferase (C12:0), EC 2.3.1.15
   Glycerol-3-phosphate + Dodecanoyl-ACP → ACP + 1-dodecanoyl-sn-glycerol 3-phosphate  (cytosol)
   Genes: (smc01362 and smc01784) or ((smc01362 and smc01784))

292. 1-tetradecanoyl-sn-glycerol 3-phosphate O-acyltransferase (n-C12:0), EC 2.3.1.51
   Dodecanoyl-ACP + 1-dodecanoyl-sn-glycerol 3-phosphate → ACP + 1,2-didodecanoyl-sn-glycerol 3-phosphate  (cytosol)
   Genes: (smc02158 or smc01116) or ((smc02158 or smc01116))

293. diacylglycerol kinase (n-C12:0), EC 2.7.1.107
   ATP + 1,2-Diacyl-sn-glycerol didodecanoyl ⇌ ADP + 1,2-didodecanoyl-sn-glycerol 3-phosphate  (cytosol)
   Genes: smc04213 or smc04213

294. CDP-diacylglycerol synthetase (n-C12:0), EC 2.7.7.41
   CTP + 1,2-didodecanoyl-sn-glycerol 3-phosphate ⇌ PPi + CDP-1,2-didodecanoylglycerol  (cytosol)
   Genes: (smc02157 or smc02096) or ((smc02157 or smc02096))

295. Phosphatidylglycerol synthase (n-C12:0), EC 2.7.8.5
   Glycerol-3-phosphate + CDP-1,2-didodecanoylglycerol ⇌ CMP + Phosphatidylglycerophosphate didodecanoyl  (cytosol)
   Genes: (smc02159 or smc00601) or ((smc02159 or smc00601))

296. phosphatidylglycerol phosphate phosphatase (n-C14:0), EC 3.1.3.27
   H2O + Phosphatidylglycerophosphate didodecanoyl → H+ + Phosphate + Phosphatidylglycerol didodecanoyl  (cytosol)
   Genes: smc04406 or (smc04406)

297. Phosphatidylserine syntase (n-C12:0), EC 2.7.8.8
   L-Serine + CDP-1,2-didodecanoylglycerol → H+ + CMP + phosphatidylserine didodecanoyl  (cytosol)
   Genes: smc00552 or (smc00552 or (Annotated_BL225C.CDS.4598))

298. Phosphatidylserine decarboxylase (n-C12:0), EC 4.1.1.65
   2 H+ + phosphatidylserine didodecanoyl ⇌ CO2 + phosphatidylethanolamine didodecanoyl  (cytosol)
   Genes: smc00551 or (smc00551)

299. Lysophospholipase L1 (2-acylglycerophosphotidate, n-C12:0) (periplasm), EC 3.1.1.5
   H2O + 1-dodecanoyl-sn-glycerol 3-phosphate ⇌ H+ + Glycerol-3-phosphate + ddca  (cytosol)
   Genes: (smc04041 or smc02818) or ((smc04041 or smc02818))

300. glycerol-3-phosphate acyltransferase (C14:0), EC 2.3.1.15
   Glycerol-3-phosphate + Myristoyl-ACP → ACP + 1-tetradecanoyl-sn-glycerol 3-phosphate  (cytosol)
   Genes: (smc01362 and smc01784) or ((smc01362 and smc01784))

301. Lysophospholipase L1 (2-acylglycerophosphotidate, n-C14:0) (periplasm), EC 3.1.1.5
   H2O + 1-tetradecanoyl-sn-glycerol 3-phosphate ⇌ H+ + Glycerol-3-phosphate + Myristic acid  (cytosol)
   Genes: (smc04041 or smc02818) or ((smc04041 or smc02818))

302. glycerol-3-phosphate acyltransferase (C14:1), EC 2.3.1.15
   Glycerol-3-phosphate + Tetradecenoyl-ACP → ACP + 1-tetradec-7-enoyl-sn-glycerol 3-phosphate  (cytosol)
   Genes: (smc01362 and smc01784) or ((smc01362 and smc01784))

303. 1-tetradec-7-enoyl-sn-glycerol 3-phosphate O-acyltransferase (n-C14:1), EC 2.3.1.51
   Tetradecenoyl-ACP + 1-tetradec-7-enoyl-sn-glycerol 3-phosphate → ACP + 1,2-ditetradec-7-enoyl-sn-glycerol 3-phosphate  (cytosol)
   Genes: (smc02158 or smc01116) or ((smc02158 or smc01116))

304. diacylglycerol kinase (n-C14:1), EC 2.7.1.107
   ATP + 1,2-Diacyl-sn-glycerol ditetradec-7-enoyl ⇌ ADP + 1,2-ditetradec-7-enoyl-sn-glycerol 3-phosphate  (cytosol)
   Genes: smc04213 or smc04213

305. CDP-diacylglycerol synthetase (n-C14:1), EC 2.7.7.41
   CTP + 1,2-ditetradec-7-enoyl-sn-glycerol 3-phosphate ⇌ PPi + CDP-1,2-ditetradec-7-enoylglycerol  (cytosol)
   Genes: (smc02157 or smc02096) or ((smc02157 or smc02096))

306. Phosphatidylglycerol synthase (n-C14:1), EC 2.7.8.5
   Glycerol-3-phosphate + CDP-1,2-ditetradec-7-enoylglycerol ⇌ CMP + Phosphatidylglycerophosphate ditetradec-7-enoyl  (cytosol)
   Genes: (smc02159 or smc00601) or ((smc02159 or smc00601))

307. phosphatidylglycerol phosphate phosphatase (n-C14:1), EC 3.1.3.27
   H2O + Phosphatidylglycerophosphate ditetradec-7-enoyl → H+ + Phosphate + Phosphatidylglycerol ditetradec-7-enoyl  (cytosol)
   Genes: smc04406 or (smc04406)

308. Phosphatidylserine syntase (n-C14:1), EC 2.7.8.8
   L-Serine + CDP-1,2-ditetradec-7-enoylglycerol → H+ + CMP + phosphatidylserine ditetradec-7-enoyl  (cytosol)
   Genes: smc00552 or (smc00552 or (Annotated_BL225C.CDS.4598))

309. Phosphatidylserine decarboxylase (n-C14:1), EC 4.1.1.65
   2 H+ + phosphatidylserine ditetradec-7-enoyl ⇌ CO2 + phosphatidylethanolamine ditetradec-7-enoyl  (cytosol)
   Genes: smc00551 or (smc00551)

310. Lysophospholipase L1 (2-acylglycerophosphotidate, n-C14:1) (periplasm), EC 3.1.1.5
   H2O + 1-tetradec-7-enoyl-sn-glycerol 3-phosphate → tetradecenoate + H+ + Glycerol-3-phosphate  (cytosol)
   Genes: (smc04041 or smc02818) or ((smc04041 or smc02818))

311. glycerol-3-phosphate acyltransferase (C16:0), EC 2.3.1.15
   Glycerol-3-phosphate + Palmitoyl-ACP → ACP + 1-hexadecanoyl-sn-glycerol 3-phosphate  (cytosol)
   Genes: (smc01362 and smc01784) or ((smc01362 and smc01784))

312. 1-hexadecanoyl-sn-glycerol 3-phosphate O-acyltransferase (n-C16:0), EC 2.3.1.51
   1-hexadecanoyl-sn-glycerol 3-phosphate + Palmitoyl-ACP → ACP + 1,2-dihexadecanoyl-sn-glycerol 3-phosphate  (cytosol)
   Genes: (smc02158 or smc01116) or ((smc02158 or smc01116))

313. diacylglycerol kinase (n-C16:0), EC 2.7.1.107
   ATP + 1,2-Diacyl-sn-glycerol dihexadecanoyl ⇌ ADP + 1,2-dihexadecanoyl-sn-glycerol 3-phosphate  (cytosol)
   Genes: smc04213 or smc04213

314. CDP-diacylglycerol synthetase (n-C16:0), EC 2.7.7.41
   CTP + 1,2-dihexadecanoyl-sn-glycerol 3-phosphate ⇌ PPi + CDP-1,2-dihexadecanoylglycerol  (cytosol)
   Genes: (smc02157 or smc02096) or ((smc02157 or smc02096))

315. Phosphatidylglycerol synthase (n-C16:0), EC 2.7.8.5
   Glycerol-3-phosphate + CDP-1,2-dihexadecanoylglycerol ⇌ CMP + Phosphatidylglycerophosphate dihexadecanoyl  (cytosol)
   Genes: (smc02159 or smc00601) or ((smc02159 or smc00601))

316. phosphatidylglycerol phosphate phosphatase (n-C16:0), EC 3.1.3.27
   H2O + Phosphatidylglycerophosphate dihexadecanoyl → H+ + Phosphate + Phosphatidylglycerol dihexadecanoyl  (cytosol)
   Genes: smc04406 or (smc04406)

317. Phosphatidylserine syntase (n-C16:0), EC 2.7.8.8
   L-Serine + CDP-1,2-dihexadecanoylglycerol → H+ + CMP + phosphatidylserine dihexadecanoyl  (cytosol)
   Genes: smc00552 or (smc00552 or (Annotated_BL225C.CDS.4598))

318. Phosphatidylserine decarboxylase (n-C16:0), EC 4.1.1.65
   2 H+ + phosphatidylserine dihexadecanoyl ⇌ CO2 + phosphatidylethanolamine dihexadecanoyl  (cytosol)
   Genes: smc00551 or (smc00551)

319. Lysophospholipase L1 (2-acylglycerophosphotidate, n-C16:0) (periplasm), EC 3.1.1.5
   H2O + 1-hexadecanoyl-sn-glycerol 3-phosphate ⇌ H+ + Glycerol-3-phosphate + Palmitate  (cytosol)
   Genes: (smc04041 or smc02818) or ((smc04041 or smc02818))

320. glycerol-3-phosphate acyltransferase (C16:1), EC 2.3.1.15
   Glycerol-3-phosphate + Hexadecenoyl-ACP → ACP + 1-hexadec-9-enoyl-sn-glycerol 3-phosphate  (cytosol)
   Genes: (smc01362 and smc01784) or ((smc01362 and smc01784))

321. 1-hexadec-7-enoyl-sn-glycerol 3-phosphate O-acyltransferase (n-C16:1), EC 2.3.1.51
   1-hexadec-9-enoyl-sn-glycerol 3-phosphate + Hexadecenoyl-ACP → ACP + 1,2-dihexadec-9-enoyl-sn-glycerol 3-phosphate  (cytosol)
   Genes: (smc02158 or smc01116) or ((smc02158 or smc01116))

322. diacylglycerol kinase (n-C16:1), EC 2.7.1.107
   ATP + 1,2-Diacyl-sn-glycerol dihexadec-9-enoyl ⇌ ADP + 1,2-dihexadec-9-enoyl-sn-glycerol 3-phosphate  (cytosol)
   Genes: smc04213 or smc04213

323. CDP-diacylglycerol synthetase (n-C16:1), EC 2.7.7.41
   CTP + 1,2-dihexadec-9-enoyl-sn-glycerol 3-phosphate ⇌ PPi + CDP-1,2-dihexadec-9-enoylglycerol  (cytosol)
   Genes: (smc02157 or smc02096) or ((smc02157 or smc02096))

324. Phosphatidylglycerol synthase (n-C16:1), EC 2.7.8.5
   Glycerol-3-phosphate + CDP-1,2-dihexadec-9-enoylglycerol ⇌ CMP + Phosphatidylglycerophosphate dihexadec-9-enoyl  (cytosol)
   Genes: (smc02159 or smc00601) or ((smc02159 or smc00601))

325. phosphatidylglycerol phosphate phosphatase (n-C16:1), EC 3.1.3.27
   H2O + Phosphatidylglycerophosphate dihexadec-9-enoyl → H+ + Phosphate + Phosphatidylglycerol dihexadec-9-enoyl  (cytosol)
   Genes: smc04406 or (smc04406)

326. Phosphatidylserine syntase (n-C16:1), EC 2.7.8.8
   L-Serine + CDP-1,2-dihexadec-9-enoylglycerol → H+ + CMP + phosphatidylserine dihexadec-9-enoyl  (cytosol)
   Genes: smc00552 or (smc00552 or (Annotated_BL225C.CDS.4598))

327. Phosphatidylserine decarboxylase (n-C16:1), EC 4.1.1.65
   2 H+ + phosphatidylserine dihexadec-9-enoyl ⇌ CO2 + phosphatidylethanolamine dihexadec-9enoyl  (cytosol)
   Genes: smc00551 or (smc00551)

328. Lysophospholipase L1 (2-acylglycerophosphotidate, n-C16:1) (periplasm), EC 3.1.1.5
   H2O + 1-hexadec-9-enoyl-sn-glycerol 3-phosphate ⇌ H+ + Glycerol-3-phosphate + hexadecenoate  (cytosol)
   Genes: (smc04041 or smc02818) or ((smc04041 or smc02818))

329. glycerol-3-phosphate acyltransferase (C18:0), EC 2.3.1.15
   Glycerol-3-phosphate + Octadecanoyl-ACP → ACP + 1-octadecanoyl-sn-glycerol 3-phosphate  (cytosol)
   Genes: (smc01362 and smc01784) or ((smc01362 and smc01784))

330. Lysophospholipase L1 (2-acylglycerophosphotidate, n-C18:0) (periplasm), EC 3.1.1.5
   H2O + 1-octadecanoyl-sn-glycerol 3-phosphate ⇌ H+ + Glycerol-3-phosphate + ocdca  (cytosol)
   Genes: (smc04041 or smc02818) or ((smc04041 or smc02818))

331. glycerol-3-phosphate dehydrogenase (menaquinone-8), EC 1.1.99.5
   Glycerol-3-phosphate + Menaquinone 8 → Glycerone-phosphate + Menaquinol 8  (cytosol)
   Genes: smc02520 or (smc02520)

332. Lysophospholipase L2 (2-acylglycerophosphotidate, n-C12:0), EC 3.1.1.5
   H2O + 2-dodecanoyl-sn-glycerol 3-phosphate ⇌ H+ + Glycerol-3-phosphate + ddca  (cytosol)
   Genes: (smc04041 or smc02818) or ((smc04041 or smc02818))

333. Lysophospholipase L2 (2-acylglycerophosphotidate, n-C14:0), EC 3.1.1.5
   H2O + 2-tetradecanoyl-sn-glycerol 3-phosphate ⇌ H+ + Glycerol-3-phosphate + Myristic acid  (cytosol)
   Genes: (smc04041 or smc02818) or ((smc04041 or smc02818))